Pyrimidine synthesis in Marvinbryantia formatexigens
Subsystem of Marvinbryantia_formatexigens_I_52_DSM_14469 (opencobra/cobratoolbox), a genome-scale metabolic model of Marvinbryantia formatexigens. It holds 25 reactions and 21 genes.

1. carbamoyl-phosphate synthase (glutamine-hydrolysing), EC 6.3.5.5
   Water + 2 ATP + L-glutamine + Bicarbonate => 2 proton + L-glutamate(1-) + hydrogenphosphate + 2 ADP + Carbamoyl phosphate  (cytosol)
   Genes: 478749.5.peg.1450 or (478749.5.peg.3734 and 478749.5.peg.3735)

2. aspartate carbamoyltransferase, EC 2.1.3.2
   Carbamoyl phosphate + L-aspartate(1-) => proton + hydrogenphosphate + N-Carbamoyl-L-aspartate  (cytosol)
   Genes: 478749.5.peg.3902

3. dihydroorotase, EC 3.5.2.3
   Water + (S)-dihydroorotate <=> proton + N-Carbamoyl-L-aspartate  (cytosol)
   Genes: 478749.5.peg.280

4. CTP synthase (glutamine), EC 6.3.4.2
   Water + ATP + L-glutamine + UTP => 2 proton + L-glutamate(1-) + hydrogenphosphate + ADP + CTP  (cytosol)
   Genes: 478749.5.peg.789

5. dihydoorotic acid dehydrogenase (quinone8)
   (S)-dihydroorotate + Ubiquinone-8 => Orotate + Ubiquinol-8  (cytosol)
   Genes: 478749.5.peg.281 and 478749.5.peg.282

6. Orotidine-5'-phosphate pyrophosphate phosphoribosyltransferase
   5-Phospho-alpha-D-ribose 1-diphosphate + Orotate => Diphosphate + Orotidine 5'-phosphate  (cytosol)
   Genes: 478749.5.peg.2667

7. orotidine-5'-phosphate decarboxylase, EC 4.1.1.23
   proton + Orotidine 5'-phosphate => carbon dioxide + UMP  (cytosol)
   Genes: 478749.5.peg.2658

8. dihydroorotic acid (menaquinone-8)
   (S)-dihydroorotate + Menaquinone 8 => Orotate + Menaquinol 8  (cytosol)
   Genes: 478749.5.peg.281 and 478749.5.peg.282

9. Fumarate dependent DHORD, EC 1.3.98.1
   Fumarate + (S)-dihydroorotate => Succinate + Orotate  (cytosol)

10. (S)-Dihydroorotateoxygen oxidoreductase, EC 1.3.99.11
   O2 + (S)-dihydroorotate => Hydrogen peroxide + Orotate  (cytosol)
   Genes: 478749.5.peg.281 and 478749.5.peg.282

11. uridine kinase (ATP:Uridine), EC 2.7.1.213, 2.7.1.48
   ATP + Uridine => proton + ADP + UMP  (cytosol)
   Genes: 478749.5.peg.3954 or 478749.5.peg.497

12. cytidine kinase (dCTP:Cytidine)
   dCTP + Cytidine => proton + dCDP + CMP  (cytosol)
   Genes: 478749.5.peg.497

13. cytidine kinase (dUTP:Cytidine)
   dUTP + Cytidine => proton + dUDP + CMP  (cytosol)
   Genes: 478749.5.peg.497

14. cytidine kinase (dATP:Cytidine)
   dATP + Cytidine => proton + dADP + CMP  (cytosol)
   Genes: 478749.5.peg.497

15. cytidine kinase (dGTP:Cytidine)
   dGTP + Cytidine => proton + dGDP + CMP  (cytosol)
   Genes: 478749.5.peg.497

16. cytidine kinase (dTTP:Cytidine)
   dTTP + Cytidine => proton + dTDP + CMP  (cytosol)
   Genes: 478749.5.peg.497

17. uridine kinase (GTP:Uridine), EC 2.7.1.48
   GTP + Uridine => proton + GDP + UMP  (cytosol)
   Genes: 478749.5.peg.3954 or 478749.5.peg.497

18. Uridine kinase (ITP:Uridine), EC 2.7.1.48
   Uridine + ITP(3-) => proton + IDP(3-) + UMP  (cytosol)
   Genes: 478749.5.peg.3954 or 478749.5.peg.497

19. uridine kinase (UTP:Uridine)
   UTP + Uridine => proton + UDP + UMP  (cytosol)
   Genes: 478749.5.peg.497

20. uridine kinase (dCTP:Uridine)
   dCTP + Uridine => proton + dCDP + UMP  (cytosol)
   Genes: 478749.5.peg.497

21. uridine kinase (dUTP:Uridine)
   dUTP + Uridine => proton + dUDP + UMP  (cytosol)
   Genes: 478749.5.peg.497

22. uridine kinase (dATP:Uridine)
   dATP + Uridine => proton + dADP + UMP  (cytosol)
   Genes: 478749.5.peg.497

23. uridine kinase (dGTP:Uridine)
   dGTP + Uridine => proton + dGDP + UMP  (cytosol)
   Genes: 478749.5.peg.497

24. uridine kinase (dTTP:Uridine)
   dTTP + Uridine => proton + dTDP + UMP  (cytosol)
   Genes: 478749.5.peg.497

25. yUMP synthetase
   uracil + alpha-D-Ribose 5-phosphate <=> Water + Pseudouridine 5-phosphate  (cytosol)
   Genes: (478749.5.peg.1092 and 478749.5.peg.1811 and 478749.5.peg.1893 and 478749.5.peg.2686 and 478749.5.peg.4032) or (478749.5.peg.1454 and 478749.5.peg.4231) or (478749.5.peg.1811 and 478749.5.peg.1893 and 478749.5.peg.3806 and 478749.5.peg.3832 and 478749.5.peg.4032 and 478749.5.peg.4231)

Genes: 478749.5.peg.3902, 478749.5.peg.1450, 478749.5.peg.3734, 478749.5.peg.3735, 478749.5.peg.789, 478749.5.peg.281, 478749.5.peg.282, 478749.5.peg.280, 478749.5.peg.2658, 478749.5.peg.2667, 478749.5.peg.3954, 478749.5.peg.497, 478749.5.peg.1092, 478749.5.peg.1811, 478749.5.peg.1893, 478749.5.peg.2686, 478749.5.peg.4032, 478749.5.peg.1454, 478749.5.peg.4231, 478749.5.peg.3806, 478749.5.peg.3832